CoA synthesis in Escherichia coli KTE37
Subsystem of AGORA2 Escherichia coli KTE37, a genome-scale metabolic model of Escherichia coli KTE37, version 2.01. It holds 13 reactions and 11 genes.

1. ATP:Pantothenate 4-Phosphotransferase (r0578), EC 2.7.1.33
   ATP + pantetheine <-> ADP + H+ + Pantetheine 4-phosphate  (cytosol)
   Genes: 1169354.3.5048_7.peg
   MetaNetX MNXR5843

2. Phosphopantetheine Adenylyltransferase (Ec 2.7.7.3) (PTPAT)
   ATP + H+ + Pantetheine 4-phosphate -> Dephospho-CoA + Diphosphate  (cytosol)
   Genes: 1169354.3.4671_15.peg
   MetaNetX MNXR4514

3. Dephospho Coenzyme A Kinase (DPCOAK), EC 2.7.1.24
   ATP + Dephospho-CoA -> ADP + CoA + H+  (cytosol)
   Genes: 1169354.3.223_12.peg
   Rhea 18248; KEGG R00130; MetaNetX MNXR97762

4. 2 dehydropantoate formaldehyde lyase 3 methyl 2 oxobutanoate forming (2DHPL)
   2-Dehydropantoate <-> 3-methyl-2-oxobutanoate + formaldehyde  (cytosol)
   Genes: WG5_RS17215
   MetaNetX MNXR7147

5. 3-methyl-2-oxobutanoate hydroxymethyltransferase (MOHMT), EC 2.1.2.11
   3-methyl-2-oxobutanoate + H2O + 5,10-Methylenetetrahydrofolate -> 2-Dehydropantoate + 5,6,7,8-Tetrahydrofolate  (cytosol)
   Genes: 1169354.3.262.peg
   MetaNetX MNXR3626

6. 2-dehydropantoate 2-reductase (DPR), EC 1.1.1.169
   2-Dehydropantoate + H+ + NADPH -> NADP+ + (R)-Pantoate  (cytosol)
   Genes: 1169354.3.551.peg

7. pantothenate synthase (PANTS), EC 6.3.2.1
   beta-alanine + ATP + (R)-Pantoate -> AMP + H+ + (R)-Pantothenate + Diphosphate  (cytosol)
   Genes: 1169354.3.261.peg
   MetaNetX MNXR4088

8. Pantothenate Kinase (PNTK), EC 2.7.1.33
   ATP + (R)-Pantothenate -> D-4-Phosphopantothenate + ADP + H+  (cytosol)
   Genes: 1169354.3.5048_7.peg
   Rhea 16376; KEGG R03018; MetaNetX MNXR103050

9. Phosphopantothenate-Cysteine Ligase (PPNCL3), EC 6.3.2.-, 6.3.2.5
   D-4-Phosphopantothenate + ATP + L-cysteine -> N-((R)-4-Phosphopantothenoyl)-L-cysteine + AMP + H+ + Diphosphate  (cytosol)
   Genes: WG5_RS19185
   Rhea 25159; KEGG R04230; MetaNetX MNXR103120

10. Phosphopantothenoylcysteine Decarboxylase (PPCDC), EC 4.1.1.36
   N-((R)-4-Phosphopantothenoyl)-L-cysteine + H+ -> CO2 + Pantetheine 4-phosphate  (cytosol)
   Genes: 1169354.3.4676.peg
   Rhea 16796; KEGG R03269; MetaNetX MNXR103098

11. (R)-4-Phosphopantothenate:L-Cysteine Ligase Ec:6.3.2.5 (r0671)
   D-4-Phosphopantothenate + CTP + L-cysteine -> N-((R)-4-Phosphopantothenoyl)-L-cysteine + CMP + H+ + Diphosphate  (cytosol)
   Genes: 1169354.3.4676.peg
   MetaNetX MNXR4400

12. acyl-carrier protein synthase (ACPS1), EC 2.7.8.7
   apoprotein + CoA -> acyl carrier protein + H+ + adenosine 3,5-bismonophosphate(4-)  (cytosol)
   Genes: WG5_RS00130
   MetaNetX MNXR81542

13. [acyl-carrier-protein] phosphodiesterase (ACPpds), EC 3.1.4.14
   acyl carrier protein + H2O -> apoprotein + H+ + Pantetheine 4-phosphate  (cytosol)
   Genes: WG5_RS13500
   MetaNetX MNXR81549